Lactobacillus plantarum strain MF1298 (Tjmoutinho/Lactobacillus): Pentose and glucuronate interconversions
Organism: Lactiplantibacillus plantarum
12 reactions and 17 genes.
The model file names no subsystems; reactions are grouped by the subsystem or pathway that their identifiers have in BiGG, VMH, KEGG or MetaCyc, so a group may be only a fragment of its pathway.

1. Xylitol:NAD+ 2-oxidoreductase (D-xylulose-forming), EC 1.1.1.9
   NAD + Xylitol <=> NADH + H+ + D-Lyxulose  (cytosol)
   Genes: 1590_._323_._peg_._1526

2. D-xylose aldose-ketose-isomerase, EC 5.3.1.5
   Xylose <=> D-Lyxulose  (cytosol)
   Genes: 1590_._323_._peg_._2104

3. ATP:D-ribulose 5-phosphotransferase, EC 2.7.1.16, 2.7.1.47
   ATP + D-Ribulose <=> ADP + H+ + D-Ribulose5-phosphate  (cytosol)
   Genes: 1590_._323_._peg_._3015 or 1590_._323_._peg_._96

4. UTP:alpha-D-glucose-1-phosphate uridylyltransferase, EC 2.7.7.9
   UTP + Glucose-1-phosphate <=> PPi + UDP-glucose  (cytosol)
   Genes: 1590_._323_._peg_._593

5. rxn05122, EC 3.2.1.67
   H2O + Digalacturonate <=> 2 D-Galacturonate  (cytosol)
   Genes: 1590_._323_._peg_._3073

6. ATP:L-xylulose 1-phosphotransferase, EC 2.7.1.5
   ATP + L-Lyxulose <=> ADP + H+ + L-Xylulose 1-phosphate  (cytosol)
   Genes: 1590_._323_._peg_._2981

7. L-xylulose 1-phosphate glycolaldehyde-lyase (glycerone-phosphate-forming), EC 4.1.2.19
   L-Xylulose 1-phosphate <=> Glycerone-phosphate + Glycolaldehyde  (cytosol)
   Genes: 1590_._323_._peg_._2224 or 1590_._323_._peg_._3020

8. L-Arabitol:NADP+ 1-oxidoreductase, EC 1.1.1.21
   NADP + L-Lyxitol <=> NADPH + H+ + L-Arabinose  (cytosol)
   Genes: 1590_._323_._peg_._123 or 1590_._323_._peg_._2421 or 1590_._323_._peg_._2867

9. L-Arabinose aldose-ketose-isomerase, EC 5.3.1.4
   L-Arabinose <=> L-Ribulose  (cytosol)
   Genes: 1590_._323_._peg_._3017 or 1590_._323_._peg_._2014

10. ATP:L-ribulose 5-phosphotransferase, EC 2.7.1.16
   ATP + L-Ribulose <=> ADP + H+ + L-ribulose-5-phosphate  (cytosol)
   Genes: 1590_._323_._peg_._3015

11. L-ribulose-5-phosphate 4-epimerase, EC 5.1.3.4
   L-ribulose-5-phosphate <=> D-Xylulose5-phosphate  (cytosol)
   Genes: 1590_._323_._peg_._3016

12. L-ribulose-5-phosphate 3-epimerase, EC 5.-.-.-, 5.1.3.1, 5.1.3.22
   L-ribulose-5-phosphate <=> L-Xylulose 5-phosphate  (cytosol)
   Genes: 1590_._323_._peg_._2938 or 1590_._323_._peg_._655